One subsystem of OptFlux repository model iLB1027_lipid, a genome-scale metabolic model of an organism that the file does not name: 1121 reactions and 6 genes (part 5 of 10).
The model file names no subsystems; reactions are grouped by the subsystem or pathway that their identifiers have in BiGG, VMH, KEGG or MetaCyc, so a group may be only a fragment of its pathway.

reaction | equation | compartment | EC | gene rule | PMID
Phospholipid: diacylglycerol acyltransferase (18:1(9Z)/16:0/16:0) | 1,2-Diacyl-sn-glycerol(18:1(9Z)/16:0) + Phosphatidylcholine(14:0/16:0) → 1-14:0-2-lysophosphatidylcholine + Triacylglycerol (18:1(9Z)/16:0/16:0) | cytoplasm | - | G_303064 | -
Phospholipid: diacylglycerol acyltransferase (20:5(5Z,8Z,11Z,14Z,17Z)/20:5(5Z,8Z,11Z,14Z,17Z)/20:5(5Z,8Z,11Z,14Z,17Z)) | 1,2-Diacyl-sn-glycerol(20:5(5Z,8Z,11Z,14Z,17Z)/20:5(5Z,8Z,11Z,14Z,17Z)) + Phosphatidylcholine(16:0/20:5(5Z,8Z,11Z,14Z,17Z)) → Triacylglycerol (20:5(5Z,8Z,11Z,14Z,17Z)/20:5(5Z,8Z,11Z,14Z,17Z)/20:5(5Z,8Z,11Z,14Z,17Z)) + 1-16:0-2-lysophosphatidylcholine | cytoplasm | - | G_303064 | -
Phospholipid: diacylglycerol acyltransferase (20:5(5Z,8Z,11Z,14Z,17Z)/20:5(5Z,8Z,11Z,14Z,17Z)/18:2(9Z,12Z)) | 1,2-Diacyl-sn-glycerol(20:5(5Z,8Z,11Z,14Z,17Z)/20:5(5Z,8Z,11Z,14Z,17Z)) + Phosphatidylcholine(18:2(9Z,12Z)/18:2(9Z,12Z)) → Triacylglycerol (20:5(5Z,8Z,11Z,14Z,17Z)/20:5(5Z,8Z,11Z,14Z,17Z)/18:2(9Z,12Z)) + 1-18:2(9Z,12Z)-2-lysophosphatidylcholine | cytoplasm | - | G_303064 | -
Phospholipid: diacylglycerol acyltransferase (16:0/20:5(5Z,8Z,11Z,14Z,17Z)/20:4(5Z,8Z,11Z,14Z)) | 1,2-Diacyl-sn-glycerol(16:0/20:5(5Z,8Z,11Z,14Z,17Z)) + Phosphatidylcholine(14:0/20:4(5Z,8Z,11Z,14Z)) → Triacylglycerol (16:0/20:5(5Z,8Z,11Z,14Z,17Z)/20:4(5Z,8Z,11Z,14Z)) + 1-14:0-2-lysophosphatidylcholine | cytoplasm | - | G_303064 | -
Phospholipid: diacylglycerol acyltransferase (14:0/20:5(5Z,8Z,11Z,14Z,17Z)/18:2(9Z,12Z)) | 1,2-Diacyl-sn-glycerol(14:0/20:5(5Z,8Z,11Z,14Z,17Z)) + Phosphatidylethanolamine(18:0/18:2(9Z,12Z)) → 1-18:0-2-lysophosphatidylethanolamine + Triacylglycerol (14:0/20:5(5Z,8Z,11Z,14Z,17Z)/18:2(9Z,12Z)) | cytoplasm | - | G_303064 | -
Phospholipid: diacylglycerol acyltransferase (16:1(9Z)/20:5(5Z,8Z,11Z,14Z,17Z)/16:0) | 1,2-Diacyl-sn-glycerol(16:1(9Z)/20:5(5Z,8Z,11Z,14Z,17Z)) + Phosphatidylethanolamine(16:0/16:0) → 1-16:0-2-lysophosphatidylethanolamine + Triacylglycerol (16:1(9Z)/20:5(5Z,8Z,11Z,14Z,17Z)/16:0) | cytoplasm | - | G_303064 | -
Phospholipid: diacylglycerol acyltransferase (18:1(9Z)/16:0/16:0) | Phosphatidylethanolamine(14:0/16:0) + 1,2-Diacyl-sn-glycerol(18:1(9Z)/16:0) → Triacylglycerol (18:1(9Z)/16:0/16:0) + 1-14:0-2-lysophosphatidylethanolamine | cytoplasm | - | G_303064 | -
Phospholipid: diacylglycerol acyltransferase (18:2(9Z,12Z)/20:5(5Z,8Z,11Z,14Z,17Z)/20:4(5Z,8Z,11Z,14Z)) | Phosphatidylcholine(14:0/20:4(5Z,8Z,11Z,14Z)) + 1,2-Diacyl-sn-glycerol(18:2(9Z,12Z)/20:5(5Z,8Z,11Z,14Z,17Z)) → 1-14:0-2-lysophosphatidylcholine + Triacylglycerol (18:2(9Z,12Z)/20:5(5Z,8Z,11Z,14Z,17Z)/20:4(5Z,8Z,11Z,14Z)) | cytoplasm | - | G_303064 | -
Phospholipid: diacylglycerol acyltransferase (14:0/20:5(5Z,8Z,11Z,14Z,17Z)/16:0) | 1,2-Diacyl-sn-glycerol(14:0/20:5(5Z,8Z,11Z,14Z,17Z)) + Phosphatidylethanolamine(18:0/16:0) → Triacylglycerol (14:0/20:5(5Z,8Z,11Z,14Z,17Z)/16:0) + 1-18:0-2-lysophosphatidylethanolamine | cytoplasm | - | G_303064 | -
Phospholipid: diacylglycerol acyltransferase (16:1(9Z)/20:5(5Z,8Z,11Z,14Z,17Z)/20:4(5Z,8Z,11Z,14Z)) | 1,2-Diacyl-sn-glycerol(16:1(9Z)/20:5(5Z,8Z,11Z,14Z,17Z)) + Phosphatidylcholine(22:6(4Z,7Z,10Z,13Z,16Z,19Z)/20:4(5Z,8Z,11Z,14Z)) → 1-22:6(4Z,7Z,10Z,13Z,16Z,19Z)-2-lysophosphatidylcholine + Triacylglycerol (16:1(9Z)/20:5(5Z,8Z,11Z,14Z,17Z)/20:4(5Z,8Z,11Z,14Z)) | cytoplasm | - | G_303064 | -
Phospholipid: diacylglycerol acyltransferase (16:1(9Z)/14:0/16:1(9Z)) | Phosphatidylethanolamine(18:2(9Z,12Z)/16:1(9Z)) + 1,2-Diacyl-sn-glycerol(16:1(9Z)/14:0) → 1-18:2(9Z,12Z)-2-lysophosphatidylethanolamine + Triacylglycerol (16:1(9Z)/14:0/16:1(9Z)) | cytoplasm | - | G_303064 | -
Phospholipid: diacylglycerol acyltransferase (22:6(4Z,7Z,10Z,13Z,16Z,19Z)/20:5(5Z,8Z,11Z,14Z,17Z)/22:6(4Z,7Z,10Z,13Z,16Z,19Z)) | 1,2-Diacyl-sn-glycerol(22:6(4Z,7Z,10Z,13Z,16Z,19Z)/20:5(5Z,8Z,11Z,14Z,17Z)) + Phosphatidylcholine(16:1(9Z)/22:6(4Z,7Z,10Z,13Z,16Z,19Z)) → Triacylglycerol (22:6(4Z,7Z,10Z,13Z,16Z,19Z)/20:5(5Z,8Z,11Z,14Z,17Z)/22:6(4Z,7Z,10Z,13Z,16Z,19Z)) + 1-16:1(9Z)-2-lysophosphatidylcholine | cytoplasm | - | G_303064 | -
Phospholipid: diacylglycerol acyltransferase (16:1(9Z)/20:4(5Z,8Z,11Z,14Z)/16:1(9Z)) | 1,2-Diacyl-sn-glycerol(16:1(9Z)/20:4(5Z,8Z,11Z,14Z)) + Phosphatidylcholine(18:1(9Z)/16:1(9Z)) → Triacylglycerol (16:1(9Z)/20:4(5Z,8Z,11Z,14Z)/16:1(9Z)) + 1-18:1(9Z)-2-lysophosphatidylcholine | cytoplasm | - | G_303064 | -
Phospholipid: diacylglycerol acyltransferase (14:0/20:4(5Z,8Z,11Z,14Z)/16:1(9Z)) | 1,2-Diacyl-sn-glycerol(14:0/20:4(5Z,8Z,11Z,14Z)) + Phosphatidylcholine(14:0/16:1(9Z)) → 1-14:0-2-lysophosphatidylcholine + Triacylglycerol (14:0/20:4(5Z,8Z,11Z,14Z)/16:1(9Z)) | cytoplasm | - | G_303064 | -
Phospholipid: diacylglycerol acyltransferase (14:0/14:0/16:1(9Z)) | 1,2-Diacyl-sn-glycerol(14:0/14:0) + Phosphatidylcholine(22:6(4Z,7Z,10Z,13Z,16Z,19Z)/16:1(9Z)) → Triacylglycerol (14:0/14:0/16:1(9Z)) + 1-22:6(4Z,7Z,10Z,13Z,16Z,19Z)-2-lysophosphatidylcholine | cytoplasm | - | G_303064 | -
Phospholipid: diacylglycerol acyltransferase (16:1(9Z)/14:0/16:1(9Z)) | 1,2-Diacyl-sn-glycerol(16:1(9Z)/14:0) + Phosphatidylethanolamine(16:1(9Z)/16:1(9Z)) → Triacylglycerol (16:1(9Z)/14:0/16:1(9Z)) + 1-16:1(9Z)-2-lysophosphatidylethanolamine | cytoplasm | - | G_303064 | -
Phospholipid: diacylglycerol acyltransferase (16:0/20:5(5Z,8Z,11Z,14Z,17Z)/18:2(9Z,12Z)) | 1,2-Diacyl-sn-glycerol(16:0/20:5(5Z,8Z,11Z,14Z,17Z)) + Phosphatidylethanolamine(20:5(5Z,8Z,11Z,14Z,17Z)/18:2(9Z,12Z)) → 1-20:5(5Z,8Z,11Z,14Z,17Z)-2-lysophosphatidylethanolamine + Triacylglycerol (16:0/20:5(5Z,8Z,11Z,14Z,17Z)/18:2(9Z,12Z)) | cytoplasm | - | G_303064 | -
Phospholipid: diacylglycerol acyltransferase (16:1(9Z)/20:5(5Z,8Z,11Z,14Z,17Z)/16:0) | 1,2-Diacyl-sn-glycerol(16:1(9Z)/20:5(5Z,8Z,11Z,14Z,17Z)) + Phosphatidylcholine(16:1(9Z)/16:0) → Triacylglycerol (16:1(9Z)/20:5(5Z,8Z,11Z,14Z,17Z)/16:0) + 1-16:1(9Z)-2-lysophosphatidylcholine | cytoplasm | - | G_303064 | -
Phospholipid: diacylglycerol acyltransferase (18:2(9Z,12Z)/20:5(5Z,8Z,11Z,14Z,17Z)/18:2(9Z,12Z)) | Phosphatidylcholine(14:0/18:2(9Z,12Z)) + 1,2-Diacyl-sn-glycerol(18:2(9Z,12Z)/20:5(5Z,8Z,11Z,14Z,17Z)) → 1-14:0-2-lysophosphatidylcholine + Triacylglycerol (18:2(9Z,12Z)/20:5(5Z,8Z,11Z,14Z,17Z)/18:2(9Z,12Z)) | cytoplasm | - | G_303064 | -
Phospholipid: diacylglycerol acyltransferase (16:1(9Z)/20:5(5Z,8Z,11Z,14Z,17Z)/18:2(9Z,12Z)) | Phosphatidylcholine(18:0/18:2(9Z,12Z)) + 1,2-Diacyl-sn-glycerol(16:1(9Z)/20:5(5Z,8Z,11Z,14Z,17Z)) → Triacylglycerol (16:1(9Z)/20:5(5Z,8Z,11Z,14Z,17Z)/18:2(9Z,12Z)) + 1-18:0-2-lysophosphatidylcholine | cytoplasm | - | G_303064 | -
Phospholipid: diacylglycerol acyltransferase (16:1(9Z)/14:0/16:0) | 1,2-Diacyl-sn-glycerol(16:1(9Z)/14:0) + Phosphatidylcholine(14:0/16:0) → 1-14:0-2-lysophosphatidylcholine + Triacylglycerol (16:1(9Z)/14:0/16:0) | cytoplasm | - | G_303064 | -
Phospholipid: diacylglycerol acyltransferase (14:0/20:5(5Z,8Z,11Z,14Z,17Z)/20:5(5Z,8Z,11Z,14Z,17Z)) | 1,2-Diacyl-sn-glycerol(14:0/20:5(5Z,8Z,11Z,14Z,17Z)) + Phosphatidylethanolamine(16:1(9Z)/20:5(5Z,8Z,11Z,14Z,17Z)) → Triacylglycerol (14:0/20:5(5Z,8Z,11Z,14Z,17Z)/20:5(5Z,8Z,11Z,14Z,17Z)) + 1-16:1(9Z)-2-lysophosphatidylethanolamine | cytoplasm | - | G_303064 | -
Phospholipid: diacylglycerol acyltransferase (18:1(9Z)/16:1(9Z)/18:1(9Z)) | 1,2-Diacyl-sn-glycerol(18:1(9Z)/16:1(9Z)) + Phosphatidylethanolamine(18:0/18:1(9Z)) → Triacylglycerol (18:1(9Z)/16:1(9Z)/18:1(9Z)) + 1-18:0-2-lysophosphatidylethanolamine | cytoplasm | - | G_303064 | -
Phospholipid: diacylglycerol acyltransferase (16:0/20:5(5Z,8Z,11Z,14Z,17Z)/18:2(9Z,12Z)) | 1,2-Diacyl-sn-glycerol(16:0/20:5(5Z,8Z,11Z,14Z,17Z)) + Phosphatidylcholine(18:1(9Z)/18:2(9Z,12Z)) → Triacylglycerol (16:0/20:5(5Z,8Z,11Z,14Z,17Z)/18:2(9Z,12Z)) + 1-18:1(9Z)-2-lysophosphatidylcholine | cytoplasm | - | G_303064 | -
Phospholipid: diacylglycerol acyltransferase (16:0/20:5(5Z,8Z,11Z,14Z,17Z)/20:4(5Z,8Z,11Z,14Z)) | 1,2-Diacyl-sn-glycerol(16:0/20:5(5Z,8Z,11Z,14Z,17Z)) + Phosphatidylethanolamine(18:1(9Z)/20:4(5Z,8Z,11Z,14Z)) → Triacylglycerol (16:0/20:5(5Z,8Z,11Z,14Z,17Z)/20:4(5Z,8Z,11Z,14Z)) + 1-18:1(9Z)-2-lysophosphatidylethanolamine | cytoplasm | - | G_303064 | -
Phospholipid: diacylglycerol acyltransferase (16:1(9Z)/20:4(5Z,8Z,11Z,14Z)/16:0) | 1,2-Diacyl-sn-glycerol(16:1(9Z)/20:4(5Z,8Z,11Z,14Z)) + Phosphatidylcholine(22:6(4Z,7Z,10Z,13Z,16Z,19Z)/16:0) → 1-22:6(4Z,7Z,10Z,13Z,16Z,19Z)-2-lysophosphatidylcholine + Triacylglycerol (16:1(9Z)/20:4(5Z,8Z,11Z,14Z)/16:0) | cytoplasm | - | G_303064 | -
Phospholipid: diacylglycerol acyltransferase (16:1(9Z)/16:0/16:0) | Phosphatidylcholine(20:5(5Z,8Z,11Z,14Z,17Z)/16:0) + 1,2-Diacyl-sn-glycerol(16:1(9Z)/16:0) → Triacylglycerol (16:1(9Z)/16:0/16:0) + 1-20:5(5Z,8Z,11Z,14Z,17Z)-2-lysophosphatidylcholine | cytoplasm | - | G_303064 | -
Phospholipid: diacylglycerol acyltransferase (16:0/16:1(9Z)/18:3(6Z,9Z,12Z)) | 1,2-Diacyl-sn-glycerol(16:0/16:1(9Z)) + Phosphatidylethanolamine(18:1(9Z)/18:3(6Z,9Z,12Z)) → 1-18:1(9Z)-2-lysophosphatidylethanolamine + Triacylglycerol (16:0/16:1(9Z)/18:3(6Z,9Z,12Z)) | cytoplasm | - | G_303064 | -
Phospholipid: diacylglycerol acyltransferase (14:0/20:5(5Z,8Z,11Z,14Z,17Z)/20:4(5Z,8Z,11Z,14Z)) | 1,2-Diacyl-sn-glycerol(14:0/20:5(5Z,8Z,11Z,14Z,17Z)) + Phosphatidylethanolamine(14:0/20:4(5Z,8Z,11Z,14Z)) → 1-14:0-2-lysophosphatidylethanolamine + Triacylglycerol (14:0/20:5(5Z,8Z,11Z,14Z,17Z)/20:4(5Z,8Z,11Z,14Z)) | cytoplasm | - | G_303064 | -
Phospholipid: diacylglycerol acyltransferase (16:0/20:5(5Z,8Z,11Z,14Z,17Z)/18:2(9Z,12Z)) | 1,2-Diacyl-sn-glycerol(16:0/20:5(5Z,8Z,11Z,14Z,17Z)) + Phosphatidylcholine(20:5(5Z,8Z,11Z,14Z,17Z)/18:2(9Z,12Z)) → 1-20:5(5Z,8Z,11Z,14Z,17Z)-2-lysophosphatidylcholine + Triacylglycerol (16:0/20:5(5Z,8Z,11Z,14Z,17Z)/18:2(9Z,12Z)) | cytoplasm | - | G_303064 | -
Phospholipid: diacylglycerol acyltransferase (16:1(9Z)/20:5(5Z,8Z,11Z,14Z,17Z)/16:1(9Z)) | 1,2-Diacyl-sn-glycerol(16:1(9Z)/20:5(5Z,8Z,11Z,14Z,17Z)) + Phosphatidylcholine(18:1(9Z)/16:1(9Z)) → Triacylglycerol (16:1(9Z)/20:5(5Z,8Z,11Z,14Z,17Z)/16:1(9Z)) + 1-18:1(9Z)-2-lysophosphatidylcholine | cytoplasm | - | G_303064 | -
Phospholipid: diacylglycerol acyltransferase (18:1(9Z)/20:5(5Z,8Z,11Z,14Z,17Z)/20:5(5Z,8Z,11Z,14Z,17Z)) | 1,2-Diacyl-sn-glycerol(18:1(9Z)/20:5(5Z,8Z,11Z,14Z,17Z)) + Phosphatidylcholine(16:1(9Z)/20:5(5Z,8Z,11Z,14Z,17Z)) → Triacylglycerol (18:1(9Z)/20:5(5Z,8Z,11Z,14Z,17Z)/20:5(5Z,8Z,11Z,14Z,17Z)) + 1-16:1(9Z)-2-lysophosphatidylcholine | cytoplasm | - | G_303064 | -
Phospholipid: diacylglycerol acyltransferase (18:1(9Z)/20:5(5Z,8Z,11Z,14Z,17Z)/22:6(4Z,7Z,10Z,13Z,16Z,19Z)) | Phosphatidylcholine(18:2(9Z,12Z)/22:6(4Z,7Z,10Z,13Z,16Z,19Z)) + 1,2-Diacyl-sn-glycerol(18:1(9Z)/20:5(5Z,8Z,11Z,14Z,17Z)) → 1-18:2(9Z,12Z)-2-lysophosphatidylcholine + Triacylglycerol (18:1(9Z)/20:5(5Z,8Z,11Z,14Z,17Z)/22:6(4Z,7Z,10Z,13Z,16Z,19Z)) | cytoplasm | - | G_303064 | -
Phospholipid: diacylglycerol acyltransferase (16:1(9Z)/20:5(5Z,8Z,11Z,14Z,17Z)/18:1(9Z)) | 1,2-Diacyl-sn-glycerol(16:1(9Z)/20:5(5Z,8Z,11Z,14Z,17Z)) + Phosphatidylethanolamine(16:0/18:1(9Z)) → Triacylglycerol (16:1(9Z)/20:5(5Z,8Z,11Z,14Z,17Z)/18:1(9Z)) + 1-16:0-2-lysophosphatidylethanolamine | cytoplasm | - | G_303064 | -
Acyl-CoA: diacylglycerol acyltransferase (16:0/20:5(5Z,8Z,11Z,14Z,17Z)/18:2(9Z,12Z)) | 1,2-Diacyl-sn-glycerol(16:0/20:5(5Z,8Z,11Z,14Z,17Z)) + (9Z,12Z)-octadecadienoyl-CoA → Triacylglycerol (16:0/20:5(5Z,8Z,11Z,14Z,17Z)/18:2(9Z,12Z)) + CoA | cytoplasm | - | ((G_311361 or G_301003) or G_309221) or G_310980 | -
Phospholipid: diacylglycerol acyltransferase (18:2(9Z,12Z)/16:0/16:1(9Z)) | Phosphatidylethanolamine(20:5(5Z,8Z,11Z,14Z,17Z)/16:1(9Z)) + 1,2-Diacyl-sn-glycerol(18:2(9Z,12Z)/16:0) → 1-20:5(5Z,8Z,11Z,14Z,17Z)-2-lysophosphatidylethanolamine + Triacylglycerol (18:2(9Z,12Z)/16:0/16:1(9Z)) | cytoplasm | - | G_303064 | -
Phospholipid: diacylglycerol acyltransferase (18:1(9Z)/20:5(5Z,8Z,11Z,14Z,17Z)/20:5(5Z,8Z,11Z,14Z,17Z)) | Phosphatidylcholine(18:0/20:5(5Z,8Z,11Z,14Z,17Z)) + 1,2-Diacyl-sn-glycerol(18:1(9Z)/20:5(5Z,8Z,11Z,14Z,17Z)) → Triacylglycerol (18:1(9Z)/20:5(5Z,8Z,11Z,14Z,17Z)/20:5(5Z,8Z,11Z,14Z,17Z)) + 1-18:0-2-lysophosphatidylcholine | cytoplasm | - | G_303064 | -
Acyl-CoA: diacylglycerol acyltransferase (16:1(9Z)/14:0/16:1(9Z)) | (9Z)-hexadecenoyl-CoA + 1,2-Diacyl-sn-glycerol(16:1(9Z)/14:0) → Triacylglycerol (16:1(9Z)/14:0/16:1(9Z)) + CoA | cytoplasm | - | ((G_311361 or G_301003) or G_309221) or G_310980 | -
Phospholipid: diacylglycerol acyltransferase (16:1(9Z)/20:4(5Z,8Z,11Z,14Z)/20:4(5Z,8Z,11Z,14Z)) | 1,2-Diacyl-sn-glycerol(16:1(9Z)/20:4(5Z,8Z,11Z,14Z)) + Phosphatidylcholine(18:0/20:4(5Z,8Z,11Z,14Z)) → Triacylglycerol (16:1(9Z)/20:4(5Z,8Z,11Z,14Z)/20:4(5Z,8Z,11Z,14Z)) + 1-18:0-2-lysophosphatidylcholine | cytoplasm | - | G_303064 | -
Phospholipid: diacylglycerol acyltransferase (18:1(9Z)/20:5(5Z,8Z,11Z,14Z,17Z)/20:5(5Z,8Z,11Z,14Z,17Z)) | Phosphatidylethanolamine(18:0/20:5(5Z,8Z,11Z,14Z,17Z)) + 1,2-Diacyl-sn-glycerol(18:1(9Z)/20:5(5Z,8Z,11Z,14Z,17Z)) → Triacylglycerol (18:1(9Z)/20:5(5Z,8Z,11Z,14Z,17Z)/20:5(5Z,8Z,11Z,14Z,17Z)) + 1-18:0-2-lysophosphatidylethanolamine | cytoplasm | - | G_303064 | -
Phospholipid: diacylglycerol acyltransferase (14:0/14:0/16:1(9Z)) | Phosphatidylethanolamine(16:0/16:1(9Z)) + 1,2-Diacyl-sn-glycerol(14:0/14:0) → Triacylglycerol (14:0/14:0/16:1(9Z)) + 1-16:0-2-lysophosphatidylethanolamine | cytoplasm | - | G_303064 | -
Phospholipid: diacylglycerol acyltransferase (14:0/20:5(5Z,8Z,11Z,14Z,17Z)/16:0) | 1,2-Diacyl-sn-glycerol(14:0/20:5(5Z,8Z,11Z,14Z,17Z)) + Phosphatidylcholine(18:0/16:0) → Triacylglycerol (14:0/20:5(5Z,8Z,11Z,14Z,17Z)/16:0) + 1-18:0-2-lysophosphatidylcholine | cytoplasm | - | G_303064 | -
Phospholipid: diacylglycerol acyltransferase (20:5(5Z,8Z,11Z,14Z,17Z)/20:5(5Z,8Z,11Z,14Z,17Z)/16:0) | 1,2-Diacyl-sn-glycerol(20:5(5Z,8Z,11Z,14Z,17Z)/20:5(5Z,8Z,11Z,14Z,17Z)) + Phosphatidylcholine(16:0/16:0) → 1-16:0-2-lysophosphatidylcholine + Triacylglycerol (20:5(5Z,8Z,11Z,14Z,17Z)/20:5(5Z,8Z,11Z,14Z,17Z)/16:0) | cytoplasm | - | G_303064 | -
Phospholipid: diacylglycerol acyltransferase (14:0/20:5(5Z,8Z,11Z,14Z,17Z)/14:0) | 1,2-Diacyl-sn-glycerol(14:0/20:5(5Z,8Z,11Z,14Z,17Z)) + Phosphatidylethanolamine(20:5(5Z,8Z,11Z,14Z,17Z)/14:0) → 1-20:5(5Z,8Z,11Z,14Z,17Z)-2-lysophosphatidylethanolamine + Triacylglycerol (14:0/20:5(5Z,8Z,11Z,14Z,17Z)/14:0) | cytoplasm | - | G_303064 | -
Acyl-ACP: diacylglycerol acyltransferase (16:1(9Z)/16:1(9Z)/16:1(9Z)) | 1,2-Diacyl-sn-glycerol(16:1(9Z)/16:1(9Z)) + (9Z)-hexadecenoyl-[acyl-carrier protein] → Triacylglycerol (16:1(9Z)/16:1(9Z)/16:1(9Z)) + Acyl-carrier protein | chloroplast | - | G_305413 | -
Phospholipid: diacylglycerol acyltransferase (16:0/20:5(5Z,8Z,11Z,14Z,17Z)/20:5(5Z,8Z,11Z,14Z,17Z)) | 1,2-Diacyl-sn-glycerol(16:0/20:5(5Z,8Z,11Z,14Z,17Z)) + Phosphatidylcholine(22:6(4Z,7Z,10Z,13Z,16Z,19Z)/20:5(5Z,8Z,11Z,14Z,17Z)) → 1-22:6(4Z,7Z,10Z,13Z,16Z,19Z)-2-lysophosphatidylcholine + Triacylglycerol (16:0/20:5(5Z,8Z,11Z,14Z,17Z)/20:5(5Z,8Z,11Z,14Z,17Z)) | cytoplasm | - | G_303064 | -
Phospholipid: diacylglycerol acyltransferase (16:1(9Z)/20:5(5Z,8Z,11Z,14Z,17Z)/18:2(9Z,12Z)) | 1,2-Diacyl-sn-glycerol(16:1(9Z)/20:5(5Z,8Z,11Z,14Z,17Z)) + Phosphatidylethanolamine(22:6(4Z,7Z,10Z,13Z,16Z,19Z)/18:2(9Z,12Z)) → 1-22:6(4Z,7Z,10Z,13Z,16Z,19Z)-2-lysophosphatidylethanolamine + Triacylglycerol (16:1(9Z)/20:5(5Z,8Z,11Z,14Z,17Z)/18:2(9Z,12Z)) | cytoplasm | - | G_303064 | -
Phospholipid: diacylglycerol acyltransferase (16:0/14:0/16:0) | Phosphatidylcholine(16:1(9Z)/16:0) + 1,2-Diacyl-sn-glycerol(16:0/14:0) → Triacylglycerol (16:0/14:0/16:0) + 1-16:1(9Z)-2-lysophosphatidylcholine | cytoplasm | - | G_303064 | -
Phospholipid: diacylglycerol acyltransferase (16:1(9Z)/20:5(5Z,8Z,11Z,14Z,17Z)/18:3(6Z,9Z,12Z)) | 1,2-Diacyl-sn-glycerol(16:1(9Z)/20:5(5Z,8Z,11Z,14Z,17Z)) + Phosphatidylethanolamine(16:1(9Z)/18:3(6Z,9Z,12Z)) → Triacylglycerol (16:1(9Z)/20:5(5Z,8Z,11Z,14Z,17Z)/18:3(6Z,9Z,12Z)) + 1-16:1(9Z)-2-lysophosphatidylethanolamine | cytoplasm | - | G_303064 | -
Phospholipid: diacylglycerol acyltransferase (14:0/20:5(5Z,8Z,11Z,14Z,17Z)/22:6(4Z,7Z,10Z,13Z,16Z,19Z)) | 1,2-Diacyl-sn-glycerol(14:0/20:5(5Z,8Z,11Z,14Z,17Z)) + Phosphatidylcholine(18:2(9Z,12Z)/22:6(4Z,7Z,10Z,13Z,16Z,19Z)) → 1-18:2(9Z,12Z)-2-lysophosphatidylcholine + Triacylglycerol (14:0/20:5(5Z,8Z,11Z,14Z,17Z)/22:6(4Z,7Z,10Z,13Z,16Z,19Z)) | cytoplasm | - | G_303064 | -
Phospholipid: diacylglycerol acyltransferase (16:1(9Z)/16:1(9Z)/18:3(6Z,9Z,12Z)) | Phosphatidylcholine(18:1(9Z)/18:3(6Z,9Z,12Z)) + 1,2-Diacyl-sn-glycerol(16:1(9Z)/16:1(9Z)) → Triacylglycerol (16:1(9Z)/16:1(9Z)/18:3(6Z,9Z,12Z)) + 1-18:1(9Z)-2-lysophosphatidylcholine | cytoplasm | - | G_303064 | -
Phospholipid: diacylglycerol acyltransferase (16:0/16:1(9Z)/16:0) | 1,2-Diacyl-sn-glycerol(16:0/16:1(9Z)) + Phosphatidylethanolamine(18:2(9Z,12Z)/16:0) → 1-18:2(9Z,12Z)-2-lysophosphatidylethanolamine + Triacylglycerol (16:0/16:1(9Z)/16:0) | cytoplasm | - | G_303064 | -
Phospholipid: diacylglycerol acyltransferase (16:0/20:4(5Z,8Z,11Z,14Z)/16:0) | 1,2-Diacyl-sn-glycerol(16:0/20:4(5Z,8Z,11Z,14Z)) + Phosphatidylcholine(22:6(4Z,7Z,10Z,13Z,16Z,19Z)/16:0) → 1-22:6(4Z,7Z,10Z,13Z,16Z,19Z)-2-lysophosphatidylcholine + Triacylglycerol (16:0/20:4(5Z,8Z,11Z,14Z)/16:0) | cytoplasm | - | G_303064 | -
Phospholipid: diacylglycerol acyltransferase (16:1(9Z)/20:4(5Z,8Z,11Z,14Z)/20:4(5Z,8Z,11Z,14Z)) | 1,2-Diacyl-sn-glycerol(16:1(9Z)/20:4(5Z,8Z,11Z,14Z)) + Phosphatidylethanolamine(22:6(4Z,7Z,10Z,13Z,16Z,19Z)/20:4(5Z,8Z,11Z,14Z)) → 1-22:6(4Z,7Z,10Z,13Z,16Z,19Z)-2-lysophosphatidylethanolamine + Triacylglycerol (16:1(9Z)/20:4(5Z,8Z,11Z,14Z)/20:4(5Z,8Z,11Z,14Z)) | cytoplasm | - | G_303064 | -
Phospholipid: diacylglycerol acyltransferase (20:5(5Z,8Z,11Z,14Z,17Z)/20:5(5Z,8Z,11Z,14Z,17Z)/22:6(4Z,7Z,10Z,13Z,16Z,19Z)) | 1,2-Diacyl-sn-glycerol(20:5(5Z,8Z,11Z,14Z,17Z)/20:5(5Z,8Z,11Z,14Z,17Z)) + Phosphatidylcholine(18:0/22:6(4Z,7Z,10Z,13Z,16Z,19Z)) → Triacylglycerol (20:5(5Z,8Z,11Z,14Z,17Z)/20:5(5Z,8Z,11Z,14Z,17Z)/22:6(4Z,7Z,10Z,13Z,16Z,19Z)) + 1-18:0-2-lysophosphatidylcholine | cytoplasm | - | G_303064 | -
Phospholipid: diacylglycerol acyltransferase (14:0/16:1(9Z)/16:1(9Z)) | 1,2-Diacyl-sn-glycerol(14:0/16:1(9Z)) + Phosphatidylethanolamine(14:0/16:1(9Z)) → 1-14:0-2-lysophosphatidylethanolamine + Triacylglycerol (14:0/16:1(9Z)/16:1(9Z)) | cytoplasm | - | G_303064 | -
Phospholipid: diacylglycerol acyltransferase (16:0/20:5(5Z,8Z,11Z,14Z,17Z)/16:0) | 1,2-Diacyl-sn-glycerol(16:0/20:5(5Z,8Z,11Z,14Z,17Z)) + Phosphatidylethanolamine(18:0/16:0) → Triacylglycerol (16:0/20:5(5Z,8Z,11Z,14Z,17Z)/16:0) + 1-18:0-2-lysophosphatidylethanolamine | cytoplasm | - | G_303064 | -
Phospholipid: diacylglycerol acyltransferase (20:5(5Z,8Z,11Z,14Z,17Z)/20:5(5Z,8Z,11Z,14Z,17Z)/22:6(4Z,7Z,10Z,13Z,16Z,19Z)) | Phosphatidylethanolamine(16:0/22:6(4Z,7Z,10Z,13Z,16Z,19Z)) + 1,2-Diacyl-sn-glycerol(20:5(5Z,8Z,11Z,14Z,17Z)/20:5(5Z,8Z,11Z,14Z,17Z)) → Triacylglycerol (20:5(5Z,8Z,11Z,14Z,17Z)/20:5(5Z,8Z,11Z,14Z,17Z)/22:6(4Z,7Z,10Z,13Z,16Z,19Z)) + 1-16:0-2-lysophosphatidylethanolamine | cytoplasm | - | G_303064 | -
Phospholipid: diacylglycerol acyltransferase (18:1(9Z)/16:1(9Z)/16:1(9Z)) | 1,2-Diacyl-sn-glycerol(18:1(9Z)/16:1(9Z)) + Phosphatidylcholine(20:5(5Z,8Z,11Z,14Z,17Z)/16:1(9Z)) → 1-20:5(5Z,8Z,11Z,14Z,17Z)-2-lysophosphatidylcholine + Triacylglycerol (18:1(9Z)/16:1(9Z)/16:1(9Z)) | cytoplasm | - | G_303064 | -
Phospholipid: diacylglycerol acyltransferase (16:1(9Z)/16:0/20:5(5Z,8Z,11Z,14Z,17Z)) | 1,2-Diacyl-sn-glycerol(16:1(9Z)/16:0) + Phosphatidylcholine(18:2(9Z,12Z)/20:5(5Z,8Z,11Z,14Z,17Z)) → 1-18:2(9Z,12Z)-2-lysophosphatidylcholine + Triacylglycerol (16:1(9Z)/16:0/20:5(5Z,8Z,11Z,14Z,17Z)) | cytoplasm | - | G_303064 | -
Phospholipid: diacylglycerol acyltransferase (18:1(9Z)/16:1(9Z)/18:1(9Z)) | Phosphatidylcholine(18:2(9Z,12Z)/18:1(9Z)) + 1,2-Diacyl-sn-glycerol(18:1(9Z)/16:1(9Z)) → 1-18:2(9Z,12Z)-2-lysophosphatidylcholine + Triacylglycerol (18:1(9Z)/16:1(9Z)/18:1(9Z)) | cytoplasm | - | G_303064 | -
Phospholipid: diacylglycerol acyltransferase (16:1(9Z)/14:0/16:0) | 1,2-Diacyl-sn-glycerol(16:1(9Z)/14:0) + Phosphatidylethanolamine(18:2(9Z,12Z)/16:0) → 1-18:2(9Z,12Z)-2-lysophosphatidylethanolamine + Triacylglycerol (16:1(9Z)/14:0/16:0) | cytoplasm | - | G_303064 | -
Phospholipid: diacylglycerol acyltransferase (16:1(9Z)/20:5(5Z,8Z,11Z,14Z,17Z)/20:4(5Z,8Z,11Z,14Z)) | 1,2-Diacyl-sn-glycerol(16:1(9Z)/20:5(5Z,8Z,11Z,14Z,17Z)) + Phosphatidylethanolamine(18:2(9Z,12Z)/20:4(5Z,8Z,11Z,14Z)) → 1-18:2(9Z,12Z)-2-lysophosphatidylethanolamine + Triacylglycerol (16:1(9Z)/20:5(5Z,8Z,11Z,14Z,17Z)/20:4(5Z,8Z,11Z,14Z)) | cytoplasm | - | G_303064 | -
Phospholipid: diacylglycerol acyltransferase (16:0/20:5(5Z,8Z,11Z,14Z,17Z)/18:3(6Z,9Z,12Z)) | 1,2-Diacyl-sn-glycerol(16:0/20:5(5Z,8Z,11Z,14Z,17Z)) + Phosphatidylcholine(16:0/18:3(6Z,9Z,12Z)) → Triacylglycerol (16:0/20:5(5Z,8Z,11Z,14Z,17Z)/18:3(6Z,9Z,12Z)) + 1-16:0-2-lysophosphatidylcholine | cytoplasm | - | G_303064 | -
Acyl-CoA: diacylglycerol acyltransferase (16:1(9Z)/20:5(5Z,8Z,11Z,14Z,17Z)/18:1(9Z)) | 1,2-Diacyl-sn-glycerol(16:1(9Z)/20:5(5Z,8Z,11Z,14Z,17Z)) + (9Z)-octadecenoyl-CoA → Triacylglycerol (16:1(9Z)/20:5(5Z,8Z,11Z,14Z,17Z)/18:1(9Z)) + CoA | cytoplasm | - | ((G_311361 or G_301003) or G_309221) or G_310980 | -
Acyl-CoA: diacylglycerol acyltransferase (16:1(9Z)/20:5(5Z,8Z,11Z,14Z,17Z)/22:6(4Z,7Z,10Z,13Z,16Z,19Z)) | 1,2-Diacyl-sn-glycerol(16:1(9Z)/20:5(5Z,8Z,11Z,14Z,17Z)) + (4Z,7Z,10Z,13Z,16Z,19Z)-docosahexaenoyl-CoA → Triacylglycerol (16:1(9Z)/20:5(5Z,8Z,11Z,14Z,17Z)/22:6(4Z,7Z,10Z,13Z,16Z,19Z)) + CoA | cytoplasm | - | ((G_311361 or G_301003) or G_309221) or G_310980 | -
Phospholipid: diacylglycerol acyltransferase (16:1(9Z)/20:5(5Z,8Z,11Z,14Z,17Z)/20:4(5Z,8Z,11Z,14Z)) | 1,2-Diacyl-sn-glycerol(16:1(9Z)/20:5(5Z,8Z,11Z,14Z,17Z)) + Phosphatidylcholine(14:0/20:4(5Z,8Z,11Z,14Z)) → 1-14:0-2-lysophosphatidylcholine + Triacylglycerol (16:1(9Z)/20:5(5Z,8Z,11Z,14Z,17Z)/20:4(5Z,8Z,11Z,14Z)) | cytoplasm | - | G_303064 | -
Phospholipid: diacylglycerol acyltransferase (14:0/20:5(5Z,8Z,11Z,14Z,17Z)/16:1(9Z)) | 1,2-Diacyl-sn-glycerol(14:0/20:5(5Z,8Z,11Z,14Z,17Z)) + Phosphatidylcholine(18:1(9Z)/16:1(9Z)) → Triacylglycerol (14:0/20:5(5Z,8Z,11Z,14Z,17Z)/16:1(9Z)) + 1-18:1(9Z)-2-lysophosphatidylcholine | cytoplasm | - | G_303064 | -
Phospholipid: diacylglycerol acyltransferase (20:5(5Z,8Z,11Z,14Z,17Z)/20:5(5Z,8Z,11Z,14Z,17Z)/20:4(5Z,8Z,11Z,14Z)) | Phosphatidylethanolamine(16:0/20:4(5Z,8Z,11Z,14Z)) + 1,2-Diacyl-sn-glycerol(20:5(5Z,8Z,11Z,14Z,17Z)/20:5(5Z,8Z,11Z,14Z,17Z)) → Triacylglycerol (20:5(5Z,8Z,11Z,14Z,17Z)/20:5(5Z,8Z,11Z,14Z,17Z)/20:4(5Z,8Z,11Z,14Z)) + 1-16:0-2-lysophosphatidylethanolamine | cytoplasm | - | G_303064 | -
Phospholipid: diacylglycerol acyltransferase (14:0/20:4(5Z,8Z,11Z,14Z)/16:1(9Z)) | 1,2-Diacyl-sn-glycerol(14:0/20:4(5Z,8Z,11Z,14Z)) + Phosphatidylethanolamine(22:6(4Z,7Z,10Z,13Z,16Z,19Z)/16:1(9Z)) → 1-22:6(4Z,7Z,10Z,13Z,16Z,19Z)-2-lysophosphatidylethanolamine + Triacylglycerol (14:0/20:4(5Z,8Z,11Z,14Z)/16:1(9Z)) | cytoplasm | - | G_303064 | -
Phospholipid: diacylglycerol acyltransferase (14:0/20:5(5Z,8Z,11Z,14Z,17Z)/14:0) | 1,2-Diacyl-sn-glycerol(14:0/20:5(5Z,8Z,11Z,14Z,17Z)) + Phosphatidylcholine(20:5(5Z,8Z,11Z,14Z,17Z)/14:0) → 1-20:5(5Z,8Z,11Z,14Z,17Z)-2-lysophosphatidylcholine + Triacylglycerol (14:0/20:5(5Z,8Z,11Z,14Z,17Z)/14:0) | cytoplasm | - | G_303064 | -
Phospholipid: diacylglycerol acyltransferase (20:5(5Z,8Z,11Z,14Z,17Z)/20:5(5Z,8Z,11Z,14Z,17Z)/18:3(6Z,9Z,12Z)) | 1,2-Diacyl-sn-glycerol(20:5(5Z,8Z,11Z,14Z,17Z)/20:5(5Z,8Z,11Z,14Z,17Z)) + Phosphatidylcholine(20:5(5Z,8Z,11Z,14Z,17Z)/18:3(6Z,9Z,12Z)) → Triacylglycerol (20:5(5Z,8Z,11Z,14Z,17Z)/20:5(5Z,8Z,11Z,14Z,17Z)/18:3(6Z,9Z,12Z)) + 1-20:5(5Z,8Z,11Z,14Z,17Z)-2-lysophosphatidylcholine | cytoplasm | - | G_303064 | -
Phospholipid: diacylglycerol acyltransferase (16:1(9Z)/20:5(5Z,8Z,11Z,14Z,17Z)/20:5(5Z,8Z,11Z,14Z,17Z)) | 1,2-Diacyl-sn-glycerol(16:1(9Z)/20:5(5Z,8Z,11Z,14Z,17Z)) + Phosphatidylethanolamine(16:1(9Z)/20:5(5Z,8Z,11Z,14Z,17Z)) → 1-16:1(9Z)-2-lysophosphatidylethanolamine + Triacylglycerol (16:1(9Z)/20:5(5Z,8Z,11Z,14Z,17Z)/20:5(5Z,8Z,11Z,14Z,17Z)) | cytoplasm | - | G_303064 | -
Phospholipid: diacylglycerol acyltransferase (16:1(9Z)/16:1(9Z)/18:2(9Z,12Z)) | Phosphatidylethanolamine(18:2(9Z,12Z)/18:2(9Z,12Z)) + 1,2-Diacyl-sn-glycerol(16:1(9Z)/16:1(9Z)) → Triacylglycerol (16:1(9Z)/16:1(9Z)/18:2(9Z,12Z)) + 1-18:2(9Z,12Z)-2-lysophosphatidylethanolamine | cytoplasm | - | G_303064 | -
Phospholipid: diacylglycerol acyltransferase (16:0/20:4(5Z,8Z,11Z,14Z)/16:0) | Phosphatidylethanolamine(18:1(9Z)/16:0) + 1,2-Diacyl-sn-glycerol(16:0/20:4(5Z,8Z,11Z,14Z)) → 1-18:1(9Z)-2-lysophosphatidylethanolamine + Triacylglycerol (16:0/20:4(5Z,8Z,11Z,14Z)/16:0) | cytoplasm | - | G_303064 | -
Phospholipid: diacylglycerol acyltransferase (16:1(9Z)/20:5(5Z,8Z,11Z,14Z,17Z)/20:5(5Z,8Z,11Z,14Z,17Z)) | 1,2-Diacyl-sn-glycerol(16:1(9Z)/20:5(5Z,8Z,11Z,14Z,17Z)) + Phosphatidylethanolamine(18:0/20:5(5Z,8Z,11Z,14Z,17Z)) → Triacylglycerol (16:1(9Z)/20:5(5Z,8Z,11Z,14Z,17Z)/20:5(5Z,8Z,11Z,14Z,17Z)) + 1-18:0-2-lysophosphatidylethanolamine | cytoplasm | - | G_303064 | -
Phospholipid: diacylglycerol acyltransferase (18:1(9Z)/16:0/16:1(9Z)) | Phosphatidylcholine(18:1(9Z)/16:1(9Z)) + 1,2-Diacyl-sn-glycerol(18:1(9Z)/16:0) → Triacylglycerol (18:1(9Z)/16:0/16:1(9Z)) + 1-18:1(9Z)-2-lysophosphatidylcholine | cytoplasm | - | G_303064 | -
Phospholipid: diacylglycerol acyltransferase (20:5(5Z,8Z,11Z,14Z,17Z)/20:5(5Z,8Z,11Z,14Z,17Z)/16:0) | 1,2-Diacyl-sn-glycerol(20:5(5Z,8Z,11Z,14Z,17Z)/20:5(5Z,8Z,11Z,14Z,17Z)) + Phosphatidylethanolamine(18:2(9Z,12Z)/16:0) → 1-18:2(9Z,12Z)-2-lysophosphatidylethanolamine + Triacylglycerol (20:5(5Z,8Z,11Z,14Z,17Z)/20:5(5Z,8Z,11Z,14Z,17Z)/16:0) | cytoplasm | - | G_303064 | -
Phospholipid: diacylglycerol acyltransferase (16:1(9Z)/14:0/18:3(6Z,9Z,12Z)) | 1,2-Diacyl-sn-glycerol(16:1(9Z)/14:0) + Phosphatidylethanolamine(18:0/18:3(6Z,9Z,12Z)) → Triacylglycerol (16:1(9Z)/14:0/18:3(6Z,9Z,12Z)) + 1-18:0-2-lysophosphatidylethanolamine | cytoplasm | - | G_303064 | -
Phospholipid: diacylglycerol acyltransferase (14:0/20:5(5Z,8Z,11Z,14Z,17Z)/18:2(9Z,12Z)) | 1,2-Diacyl-sn-glycerol(14:0/20:5(5Z,8Z,11Z,14Z,17Z)) + Phosphatidylcholine(16:1(9Z)/18:2(9Z,12Z)) → Triacylglycerol (14:0/20:5(5Z,8Z,11Z,14Z,17Z)/18:2(9Z,12Z)) + 1-16:1(9Z)-2-lysophosphatidylcholine | cytoplasm | - | G_303064 | -
Phospholipid: diacylglycerol acyltransferase (16:0/16:0/16:0) | Phosphatidylcholine(16:0/16:0) + 1,2-Diacyl-sn-glycerol(16:0/16:0) → Triacylglycerol (16:0/16:0/16:0) + 1-16:0-2-lysophosphatidylcholine | cytoplasm | - | G_303064 | -
Acyl-CoA: diacylglycerol acyltransferase (16:0/20:5(5Z,8Z,11Z,14Z,17Z)/20:4(5Z,8Z,11Z,14Z)) | 1,2-Diacyl-sn-glycerol(16:0/20:5(5Z,8Z,11Z,14Z,17Z)) + (5Z,8Z,11Z,14Z)-eicosatetraenoyl-CoA → Triacylglycerol (16:0/20:5(5Z,8Z,11Z,14Z,17Z)/20:4(5Z,8Z,11Z,14Z)) + CoA | cytoplasm | - | ((G_311361 or G_301003) or G_309221) or G_310980 | -
Phospholipid: diacylglycerol acyltransferase (16:0/16:0/18:3(6Z,9Z,12Z)) | 1,2-Diacyl-sn-glycerol(16:0/16:0) + Phosphatidylcholine(16:1(9Z)/18:3(6Z,9Z,12Z)) → Triacylglycerol (16:0/16:0/18:3(6Z,9Z,12Z)) + 1-16:1(9Z)-2-lysophosphatidylcholine | cytoplasm | - | G_303064 | -
Phospholipid: diacylglycerol acyltransferase (18:2(9Z,12Z)/16:0/16:1(9Z)) | Phosphatidylethanolamine(22:6(4Z,7Z,10Z,13Z,16Z,19Z)/16:1(9Z)) + 1,2-Diacyl-sn-glycerol(18:2(9Z,12Z)/16:0) → 1-22:6(4Z,7Z,10Z,13Z,16Z,19Z)-2-lysophosphatidylethanolamine + Triacylglycerol (18:2(9Z,12Z)/16:0/16:1(9Z)) | cytoplasm | - | G_303064 | -
Phospholipid: diacylglycerol acyltransferase (16:1(9Z)/20:5(5Z,8Z,11Z,14Z,17Z)/16:0) | 1,2-Diacyl-sn-glycerol(16:1(9Z)/20:5(5Z,8Z,11Z,14Z,17Z)) + Phosphatidylcholine(18:0/16:0) → Triacylglycerol (16:1(9Z)/20:5(5Z,8Z,11Z,14Z,17Z)/16:0) + 1-18:0-2-lysophosphatidylcholine | cytoplasm | - | G_303064 | -
Phospholipid: diacylglycerol acyltransferase (20:5(5Z,8Z,11Z,14Z,17Z)/20:5(5Z,8Z,11Z,14Z,17Z)/22:6(4Z,7Z,10Z,13Z,16Z,19Z)) | Phosphatidylcholine(16:0/22:6(4Z,7Z,10Z,13Z,16Z,19Z)) + 1,2-Diacyl-sn-glycerol(20:5(5Z,8Z,11Z,14Z,17Z)/20:5(5Z,8Z,11Z,14Z,17Z)) → Triacylglycerol (20:5(5Z,8Z,11Z,14Z,17Z)/20:5(5Z,8Z,11Z,14Z,17Z)/22:6(4Z,7Z,10Z,13Z,16Z,19Z)) + 1-16:0-2-lysophosphatidylcholine | cytoplasm | - | G_303064 | -
Acyl-CoA: diacylglycerol acyltransferase (14:0/20:4(5Z,8Z,11Z,14Z)/16:1(9Z)) | 1,2-Diacyl-sn-glycerol(14:0/20:4(5Z,8Z,11Z,14Z)) + (9Z)-hexadecenoyl-CoA → Triacylglycerol (14:0/20:4(5Z,8Z,11Z,14Z)/16:1(9Z)) + CoA | cytoplasm | - | ((G_311361 or G_301003) or G_309221) or G_310980 | -
Phospholipid: diacylglycerol acyltransferase (20:5(5Z,8Z,11Z,14Z,17Z)/20:5(5Z,8Z,11Z,14Z,17Z)/16:0) | 1,2-Diacyl-sn-glycerol(20:5(5Z,8Z,11Z,14Z,17Z)/20:5(5Z,8Z,11Z,14Z,17Z)) + Phosphatidylcholine(22:6(4Z,7Z,10Z,13Z,16Z,19Z)/16:0) → 1-22:6(4Z,7Z,10Z,13Z,16Z,19Z)-2-lysophosphatidylcholine + Triacylglycerol (20:5(5Z,8Z,11Z,14Z,17Z)/20:5(5Z,8Z,11Z,14Z,17Z)/16:0) | cytoplasm | - | G_303064 | -
Acyl-CoA: diacylglycerol acyltransferase (14:0/20:5(5Z,8Z,11Z,14Z,17Z)/22:6(4Z,7Z,10Z,13Z,16Z,19Z)) | 1,2-Diacyl-sn-glycerol(14:0/20:5(5Z,8Z,11Z,14Z,17Z)) + (4Z,7Z,10Z,13Z,16Z,19Z)-docosahexaenoyl-CoA → Triacylglycerol (14:0/20:5(5Z,8Z,11Z,14Z,17Z)/22:6(4Z,7Z,10Z,13Z,16Z,19Z)) + CoA | cytoplasm | - | ((G_311361 or G_301003) or G_309221) or G_310980 | -
Phospholipid: diacylglycerol acyltransferase (14:0/20:5(5Z,8Z,11Z,14Z,17Z)/20:5(5Z,8Z,11Z,14Z,17Z)) | 1,2-Diacyl-sn-glycerol(14:0/20:5(5Z,8Z,11Z,14Z,17Z)) + Phosphatidylethanolamine(14:0/20:5(5Z,8Z,11Z,14Z,17Z)) → Triacylglycerol (14:0/20:5(5Z,8Z,11Z,14Z,17Z)/20:5(5Z,8Z,11Z,14Z,17Z)) + 1-14:0-2-lysophosphatidylethanolamine | cytoplasm | - | G_303064 | -
Phospholipid: diacylglycerol acyltransferase (18:1(9Z)/16:1(9Z)/16:1(9Z)) | Phosphatidylethanolamine(16:0/16:1(9Z)) + 1,2-Diacyl-sn-glycerol(18:1(9Z)/16:1(9Z)) → Triacylglycerol (18:1(9Z)/16:1(9Z)/16:1(9Z)) + 1-16:0-2-lysophosphatidylethanolamine | cytoplasm | - | G_303064 | -
Phospholipid: diacylglycerol acyltransferase (22:6(4Z,7Z,10Z,13Z,16Z,19Z)/20:5(5Z,8Z,11Z,14Z,17Z)/22:6(4Z,7Z,10Z,13Z,16Z,19Z)) | 1,2-Diacyl-sn-glycerol(22:6(4Z,7Z,10Z,13Z,16Z,19Z)/20:5(5Z,8Z,11Z,14Z,17Z)) + Phosphatidylcholine(18:0/22:6(4Z,7Z,10Z,13Z,16Z,19Z)) → Triacylglycerol (22:6(4Z,7Z,10Z,13Z,16Z,19Z)/20:5(5Z,8Z,11Z,14Z,17Z)/22:6(4Z,7Z,10Z,13Z,16Z,19Z)) + 1-18:0-2-lysophosphatidylcholine | cytoplasm | - | G_303064 | -
Phospholipid: diacylglycerol acyltransferase (16:0/20:5(5Z,8Z,11Z,14Z,17Z)/18:3(6Z,9Z,12Z)) | 1,2-Diacyl-sn-glycerol(16:0/20:5(5Z,8Z,11Z,14Z,17Z)) + Phosphatidylethanolamine(16:0/18:3(6Z,9Z,12Z)) → Triacylglycerol (16:0/20:5(5Z,8Z,11Z,14Z,17Z)/18:3(6Z,9Z,12Z)) + 1-16:0-2-lysophosphatidylethanolamine | cytoplasm | - | G_303064 | -
Phospholipid: diacylglycerol acyltransferase (16:0/16:1(9Z)/18:3(6Z,9Z,12Z)) | 1,2-Diacyl-sn-glycerol(16:0/16:1(9Z)) + Phosphatidylethanolamine(22:6(4Z,7Z,10Z,13Z,16Z,19Z)/18:3(6Z,9Z,12Z)) → 1-22:6(4Z,7Z,10Z,13Z,16Z,19Z)-2-lysophosphatidylethanolamine + Triacylglycerol (16:0/16:1(9Z)/18:3(6Z,9Z,12Z)) | cytoplasm | - | G_303064 | -
Phospholipid: diacylglycerol acyltransferase (16:0/16:0/18:2(9Z,12Z)) | Phosphatidylcholine(14:0/18:2(9Z,12Z)) + 1,2-Diacyl-sn-glycerol(16:0/16:0) → 1-14:0-2-lysophosphatidylcholine + Triacylglycerol (16:0/16:0/18:2(9Z,12Z)) | cytoplasm | - | G_303064 | -
Phospholipid: diacylglycerol acyltransferase (14:0/20:5(5Z,8Z,11Z,14Z,17Z)/18:3(6Z,9Z,12Z)) | 1,2-Diacyl-sn-glycerol(14:0/20:5(5Z,8Z,11Z,14Z,17Z)) + Phosphatidylethanolamine(16:1(9Z)/18:3(6Z,9Z,12Z)) → Triacylglycerol (14:0/20:5(5Z,8Z,11Z,14Z,17Z)/18:3(6Z,9Z,12Z)) + 1-16:1(9Z)-2-lysophosphatidylethanolamine | cytoplasm | - | G_303064 | -
Phospholipid: diacylglycerol acyltransferase (14:0/16:1(9Z)/16:0) | 1,2-Diacyl-sn-glycerol(14:0/16:1(9Z)) + Phosphatidylethanolamine(16:0/16:0) → Triacylglycerol (14:0/16:1(9Z)/16:0) + 1-16:0-2-lysophosphatidylethanolamine | cytoplasm | - | G_303064 | -
Phospholipid: diacylglycerol acyltransferase (16:0/16:1(9Z)/16:1(9Z)) | 1,2-Diacyl-sn-glycerol(16:0/16:1(9Z)) + Phosphatidylethanolamine(22:6(4Z,7Z,10Z,13Z,16Z,19Z)/16:1(9Z)) → 1-22:6(4Z,7Z,10Z,13Z,16Z,19Z)-2-lysophosphatidylethanolamine + Triacylglycerol (16:0/16:1(9Z)/16:1(9Z)) | cytoplasm | - | G_303064 | -
Phospholipid: diacylglycerol acyltransferase (16:1(9Z)/14:0/16:0) | Phosphatidylcholine(18:2(9Z,12Z)/16:0) + 1,2-Diacyl-sn-glycerol(16:1(9Z)/14:0) → 1-18:2(9Z,12Z)-2-lysophosphatidylcholine + Triacylglycerol (16:1(9Z)/14:0/16:0) | cytoplasm | - | G_303064 | -
Phospholipid: diacylglycerol acyltransferase (14:0/20:5(5Z,8Z,11Z,14Z,17Z)/20:5(5Z,8Z,11Z,14Z,17Z)) | 1,2-Diacyl-sn-glycerol(14:0/20:5(5Z,8Z,11Z,14Z,17Z)) + Phosphatidylethanolamine(18:2(9Z,12Z)/20:5(5Z,8Z,11Z,14Z,17Z)) → Triacylglycerol (14:0/20:5(5Z,8Z,11Z,14Z,17Z)/20:5(5Z,8Z,11Z,14Z,17Z)) + 1-18:2(9Z,12Z)-2-lysophosphatidylethanolamine | cytoplasm | - | G_303064 | -
Phospholipid: diacylglycerol acyltransferase (16:0/20:5(5Z,8Z,11Z,14Z,17Z)/20:5(5Z,8Z,11Z,14Z,17Z)) | 1,2-Diacyl-sn-glycerol(16:0/20:5(5Z,8Z,11Z,14Z,17Z)) + Phosphatidylethanolamine(18:2(9Z,12Z)/20:5(5Z,8Z,11Z,14Z,17Z)) → 1-18:2(9Z,12Z)-2-lysophosphatidylethanolamine + Triacylglycerol (16:0/20:5(5Z,8Z,11Z,14Z,17Z)/20:5(5Z,8Z,11Z,14Z,17Z)) | cytoplasm | - | G_303064 | -
Phospholipid: diacylglycerol acyltransferase (14:0/20:5(5Z,8Z,11Z,14Z,17Z)/16:1(9Z)) | 1,2-Diacyl-sn-glycerol(14:0/20:5(5Z,8Z,11Z,14Z,17Z)) + Phosphatidylethanolamine(16:1(9Z)/16:1(9Z)) → 1-16:1(9Z)-2-lysophosphatidylethanolamine + Triacylglycerol (14:0/20:5(5Z,8Z,11Z,14Z,17Z)/16:1(9Z)) | cytoplasm | - | G_303064 | -
Acyl-CoA: diacylglycerol acyltransferase (16:0/16:1(9Z)/18:3(6Z,9Z,12Z)) | 1,2-Diacyl-sn-glycerol(16:0/16:1(9Z)) + (6Z,9Z,12Z)-octadecatrienoyl-CoA → Triacylglycerol (16:0/16:1(9Z)/18:3(6Z,9Z,12Z)) + CoA | cytoplasm | - | ((G_311361 or G_301003) or G_309221) or G_310980 | -
Phospholipid: diacylglycerol acyltransferase (16:1(9Z)/16:0/18:2(9Z,12Z)) | 1,2-Diacyl-sn-glycerol(16:1(9Z)/16:0) + Phosphatidylethanolamine(18:1(9Z)/18:2(9Z,12Z)) → Triacylglycerol (16:1(9Z)/16:0/18:2(9Z,12Z)) + 1-18:1(9Z)-2-lysophosphatidylethanolamine | cytoplasm | - | G_303064 | -
Phospholipid: diacylglycerol acyltransferase (16:1(9Z)/20:5(5Z,8Z,11Z,14Z,17Z)/18:3(6Z,9Z,12Z)) | 1,2-Diacyl-sn-glycerol(16:1(9Z)/20:5(5Z,8Z,11Z,14Z,17Z)) + Phosphatidylcholine(16:0/18:3(6Z,9Z,12Z)) → Triacylglycerol (16:1(9Z)/20:5(5Z,8Z,11Z,14Z,17Z)/18:3(6Z,9Z,12Z)) + 1-16:0-2-lysophosphatidylcholine | cytoplasm | - | G_303064 | -
Phospholipid: diacylglycerol acyltransferase (18:2(9Z,12Z)/20:5(5Z,8Z,11Z,14Z,17Z)/18:2(9Z,12Z)) | Phosphatidylcholine(16:0/18:2(9Z,12Z)) + 1,2-Diacyl-sn-glycerol(18:2(9Z,12Z)/20:5(5Z,8Z,11Z,14Z,17Z)) → Triacylglycerol (18:2(9Z,12Z)/20:5(5Z,8Z,11Z,14Z,17Z)/18:2(9Z,12Z)) + 1-16:0-2-lysophosphatidylcholine | cytoplasm | - | G_303064 | -
Phospholipid: diacylglycerol acyltransferase (16:0/14:0/16:0) | Phosphatidylethanolamine(18:1(9Z)/16:0) + 1,2-Diacyl-sn-glycerol(16:0/14:0) → Triacylglycerol (16:0/14:0/16:0) + 1-18:1(9Z)-2-lysophosphatidylethanolamine | cytoplasm | - | G_303064 | -
Phospholipid: diacylglycerol acyltransferase (16:1(9Z)/20:5(5Z,8Z,11Z,14Z,17Z)/22:6(4Z,7Z,10Z,13Z,16Z,19Z)) | 1,2-Diacyl-sn-glycerol(16:1(9Z)/20:5(5Z,8Z,11Z,14Z,17Z)) + Phosphatidylcholine(18:2(9Z,12Z)/22:6(4Z,7Z,10Z,13Z,16Z,19Z)) → Triacylglycerol (16:1(9Z)/20:5(5Z,8Z,11Z,14Z,17Z)/22:6(4Z,7Z,10Z,13Z,16Z,19Z)) + 1-18:2(9Z,12Z)-2-lysophosphatidylcholine | cytoplasm | - | G_303064 | -
Phospholipid: diacylglycerol acyltransferase (14:0/20:5(5Z,8Z,11Z,14Z,17Z)/18:3(6Z,9Z,12Z)) | 1,2-Diacyl-sn-glycerol(14:0/20:5(5Z,8Z,11Z,14Z,17Z)) + Phosphatidylcholine(18:2(9Z,12Z)/18:3(6Z,9Z,12Z)) → Triacylglycerol (14:0/20:5(5Z,8Z,11Z,14Z,17Z)/18:3(6Z,9Z,12Z)) + 1-18:2(9Z,12Z)-2-lysophosphatidylcholine | cytoplasm | - | G_303064 | -
Acyl-CoA: diacylglycerol acyltransferase (18:1(9Z)/16:0/16:0) | Palmitoyl-CoA (C16:0) + 1,2-Diacyl-sn-glycerol(18:1(9Z)/16:0) → Triacylglycerol (18:1(9Z)/16:0/16:0) + CoA | cytoplasm | - | ((G_311361 or G_301003) or G_309221) or G_310980 | -
Acyl-CoA: diacylglycerol acyltransferase (16:1(9Z)/20:4(5Z,8Z,11Z,14Z)/20:4(5Z,8Z,11Z,14Z)) | 1,2-Diacyl-sn-glycerol(16:1(9Z)/20:4(5Z,8Z,11Z,14Z)) + (5Z,8Z,11Z,14Z)-eicosatetraenoyl-CoA → Triacylglycerol (16:1(9Z)/20:4(5Z,8Z,11Z,14Z)/20:4(5Z,8Z,11Z,14Z)) + CoA | cytoplasm | - | ((G_311361 or G_301003) or G_309221) or G_310980 | -
Phospholipid: diacylglycerol acyltransferase (16:1(9Z)/14:0/16:1(9Z)) | Phosphatidylethanolamine(18:0/16:1(9Z)) + 1,2-Diacyl-sn-glycerol(16:1(9Z)/14:0) → Triacylglycerol (16:1(9Z)/14:0/16:1(9Z)) + 1-18:0-2-lysophosphatidylethanolamine | cytoplasm | - | G_303064 | -
Phospholipid: diacylglycerol acyltransferase (14:0/20:5(5Z,8Z,11Z,14Z,17Z)/20:5(5Z,8Z,11Z,14Z,17Z)) | 1,2-Diacyl-sn-glycerol(14:0/20:5(5Z,8Z,11Z,14Z,17Z)) + Phosphatidylcholine(16:1(9Z)/20:5(5Z,8Z,11Z,14Z,17Z)) → Triacylglycerol (14:0/20:5(5Z,8Z,11Z,14Z,17Z)/20:5(5Z,8Z,11Z,14Z,17Z)) + 1-16:1(9Z)-2-lysophosphatidylcholine | cytoplasm | - | G_303064 | -

Subsystem: Triacylglycerol biosynthesis